L-glutamine biosynthesis I in an organism or community that the file does not name
Subsystem of GCA_009680455.1 (dienerlab/2026_strain_course), a genome-scale metabolic model of an organism or community that the file does not name. It holds 3 reactions and 2 genes.

1. L-Glutamate:ammonia ligase (ADP-forming), EC 6.3.1.2
   NH3 + ATP + L-Glutamate -> Phosphate + H+ + ADP + L-Glutamine  (cytosol)
   Genes: WKRD01000008_1_137 or WKRD01000014_1_14

2. glutamine synthetase, putative, EC 6.3.1.2
   NH3 + ATP + Undecaprenyl-diphospho-N-acetylmuramoyl-(N-acetylglucosamine)-L-alanyl-D-glutamyl-L-lysyl-D-alanyl-D-alanine -> Phosphate + H+ + ADP + Undecaprenyl-diphospho-N-acetylmuramoyl-(N-acetylglucosamine)-L-alanyl-D-glutaminyl-L-lysyl-D-alanyl-D-alanine  (cytosol)
   Genes: WKRD01000008_1_137 or WKRD01000014_1_14

3. glutamine synthetase, putative, EC 6.3.1.2
   NH3 + ATP + Undecaprenyl-diphospho-N-acetylmuramoyl--N-acetylglucosamine-L-ala-D-glu-meso-2-6-diaminopimeloyl-D-ala-D-ala -> Phosphate + H+ + ADP + Undecaprenyl-diphospho-N-acetylmuramoyl-(N-acetylglucosamine)-L-alanyl-D-glutaminyl-meso-2,6-diaminopimeloyl-D-alanyl-D-alanine  (cytosol)
   Genes: WKRD01000008_1_137 or WKRD01000014_1_14

Genes: WKRD01000008_1_137, WKRD01000014_1_14